One subsystem of Generic genome-scale metabolic model of Homo sapiens (QuantitativeBiology/ai-hackathon-humangem), a genome-scale metabolic model of Homo sapiens: 8 reactions and 6 genes.

1. L-carnitine to L-carnitine conversion
   L-carnitine [cytosol] + malonyl-carnitine [peroxisome] ⇌ L-carnitine [peroxisome] + malonyl-carnitine [cytosol]
   Evidence: PMID 14598172, 18406340, 6361812, 8132483, 1735445, 1988962, 2351134, 2355017, 7892212
   MetaNetX MNXR105420

2. palmitoyl-CoA:L-carnitine O-palmitoyltransferase, EC 2.3.1.21
   CoA + malonyl-carnitine ⇌ L-carnitine + malonyl-CoA  (peroxisome)
   Genes: CPT1A or CPT1C or CPT1B
   Evidence: PMID 1735445, 1988962, 2355017, 6361812, 7892212
   MetaNetX MNXR157400

3. carnitine O-acetyltransferase (L-carnitine), EC 2.3.1.-
   L-carnitine [cytosol] + O-acetylcarnitine [peroxisome] ⇌ L-carnitine [peroxisome] + O-acetylcarnitine [cytosol]
   Genes: CRAT
   Evidence: PMID 14598172, 1735445, 18406340, 1988962, 2351134, 2355017, 6361812, 7892212, 8132483
   MetaNetX MNXR96898

4. Acetyl-CoA:carnitine O-acetyltransferase, EC 2.3.1.7
   CoA + O-acetylcarnitine ⇌ acetyl-CoA + L-carnitine  (peroxisome)
   Genes: CRAT
   Evidence: PMID 2351134, 12562770, 14598172, 2351134, 6361812, 8132483
   Rhea 21136; KEGG R02396; MetaNetX MNXR190198

5. solute carrier (L-carnitine)
   L-carnitine [cytosol] + L-octanoylcarnitine [peroxisome] ⇌ L-carnitine [peroxisome] + L-octanoylcarnitine [cytosol]
   Genes: SLC25A20
   Evidence: PMID 14598172, 18406340, 6361812, 8132483, 1735445, 1988962, 2351134, 2355017, 7892212
   MetaNetX MNXR105416

6. Octanoyl-CoA:L-carnitine O-octanoyltransferase, EC 2.3.1.137
   CoA + L-octanoylcarnitine ⇌ L-carnitine + octanoyl-CoA  (peroxisome)
   Genes: CROT
   Evidence: PMID 1735445, 1988962, 2355017, 6361812, 7892212
   Rhea 17177; KEGG R03779; MetaNetX MNXR190756

7. solute carrier (L-carnitine)
   L-carnitine [cytosol] + O-propanoylcarnitine [peroxisome] ⇌ L-carnitine [peroxisome] + O-propanoylcarnitine [cytosol]
   Genes: SLC25A20
   MetaNetX MNXR190832

8. carnitine O-acetyltransferase (O-propanoylcarnitine), EC 2.3.1.137
   CoA + O-propanoylcarnitine ⇌ L-carnitine + propanoyl-CoA  (peroxisome)
   Genes: CRAT
   Evidence: PMID 2351134, 12562770
   MetaNetX MNXR190750

Genes: CPT1A, CPT1C, CPT1B, CRAT, SLC25A20, CROT

Subsystem: Carnitine shuttle (peroxisomal)